Glycerolipid and Glycerophospholipid Metabolism (Bacteria) in an organism or community that the file does not name
Subsystem of 2016_02_09_model (marichards/methanococcus), a genome-scale metabolic model of an organism or community that the file does not name. It holds 30 reactions and 5 genes.

1. isohexadecanoyl-phosphatidate cytidylyltransferase (rxn10225[c0]), EC 2.7.7.41
   1,2-diisohexadecanoyl-sn-glycerol 3-phosphate + CTP <=> CDP-1,2-diisohexadecanoylglycerol + PPi  (cytosol)
   Genes: mmp1698

2. isohexadecanoyl-CDPdiacylglycerol-serine O-phosphatidyltransferase (rxn10231[c0]), EC 2.7.8.8
   L-Serine + CDP-1,2-diisohexadecanoylglycerol => H+ + CMP + Diisohexadecanoylphosphatidylserine  (cytosol)
   Genes: mmp1171

3. CDP-diacylglycerol synthetase (n-C18:0) (rxn08311[c0]), EC 2.7.7.41
   CTP + 1,2-dioctadecanoyl-sn-glycerol 3-phosphate <=> PPi + CDP-1,2-dioctadecanoylglycerol  (cytosol)
   Genes: mmp1698

4. Phosphatidylserine syntase (n-C18:0) (rxn09210[c0]), EC 2.7.8.8
   L-Serine + CDP-1,2-dioctadecanoylglycerol => H+ + CMP + phosphatidylserine dioctadecanoyl  (cytosol)
   Genes: mmp1171

5. anteisoheptadecanoyl-phosphatidate cytidylyltransferase (rxn10221[c0]), EC 2.7.7.41
   CTP + 1,2-dianteisoheptadecanoyl-sn-glycerol 3-phosphate <=> PPi + CDP-1,2-dianteisoheptadecanoylglycerol  (cytosol)
   Genes: mmp1698

6. anteisoheptadecanoyl-CDPdiacylglycerol-serine O-phosphatidyltransferase (rxn10227[c0]), EC 2.7.8.8
   L-Serine + CDP-1,2-dianteisoheptadecanoylglycerol => H+ + CMP + Dianteisoheptadecanoylphosphatidylserine  (cytosol)
   Genes: mmp1171

7. CDP-diacylglycerol synthetase (n-C14:1) (rxn08308[c0]), EC 2.7.7.41
   CTP + 1,2-ditetradec-7-enoyl-sn-glycerol 3-phosphate <=> PPi + CDP-1,2-ditetradec-7-enoylglycerol  (cytosol)
   Genes: mmp1698

8. Phosphatidylserine syntase (n-C14:1) (rxn09207[c0]), EC 2.7.8.8
   L-Serine + CDP-1,2-ditetradec-7-enoylglycerol => H+ + CMP + phosphatidylserine ditetradec-7-enoyl  (cytosol)
   Genes: mmp1171

9. CDP-diacylglycerol synthetase (n-C16:0) (rxn08309[c0]), EC 2.7.7.41
   CTP + 1,2-dihexadecanoyl-sn-glycerol 3-phosphate <=> PPi + CDP-1,2-dihexadecanoylglycerol  (cytosol)
   Genes: mmp1698

10. Phosphatidylserine syntase (n-C16:0) (rxn09208[c0]), EC 2.7.8.8
   L-Serine + CDP-1,2-dihexadecanoylglycerol => H+ + CMP + phosphatidylserine dihexadecanoyl  (cytosol)
   Genes: mmp1171

11. CDP-diacylglycerol synthetase (n-C18:1) (rxn08312[c0]), EC 2.7.7.41
   CTP + 1,2-dioctadec-11-enoyl-sn-glycerol 3-phosphate <=> PPi + CDP-1,2-dioctadec-11-enoylglycerol  (cytosol)
   Genes: mmp1698

12. Phosphatidylserine syntase (n-C18:1) (rxn09211[c0]), EC 2.7.8.8
   L-Serine + CDP-1,2-dioctadec-11-enoylglycerol => H+ + CMP + phosphatidylserine dioctadec-11-enoyl  (cytosol)
   Genes: mmp1171

13. Glycerol:NAD+ oxidoreductase (rxn00763[c0]), EC 1.1.1.1, 1.1.1.2, 1.1.1.21, 1.1.1.72
   NAD + Glycerol <=> H+ + NADH + D-Glyceraldehyde  (cytosol)
   Genes: mmp0802

14. isotetradecanoyl-phosphatidate cytidylyltransferase (rxn10222[c0]), EC 2.7.7.41
   CTP + 1,2-diisotetradecanoyl-sn-glycerol 3-phosphate <=> PPi + CDP-1,2-diisotetradecanoylglycerol  (cytosol)
   Genes: mmp1698

15. isotetradecanoyl-CDPdiacylglycerol-serine O-phosphatidyltransferase (rxn10228[c0]), EC 2.7.8.8
   L-Serine + CDP-1,2-diisotetradecanoylglycerol => H+ + CMP + Diisotetradecanoylphosphatidylserine  (cytosol)
   Genes: mmp1171

16. CDP-diacylglycerol synthetase (n-C14:0) (rxn08307[c0]), EC 2.7.7.41
   CTP + 1,2-ditetradecanoyl-sn-glycerol 3-phosphate <=> PPi + CDP-1,2-ditetradecanoylglycerol  (cytosol)
   Genes: mmp1698

17. Phosphatidylserine syntase (n-C14:0) (rxn09206[c0]), EC 2.7.8.8
   L-Serine + CDP-1,2-ditetradecanoylglycerol => H+ + CMP + phosphatidylserine ditetradecanoyl  (cytosol)
   Genes: mmp1171

18. isopentadecanoyl-phosphatidate cytidylyltransferase (rxn10223[c0]), EC 2.7.7.41
   CTP + 1,2-diisopentadecanoyl-sn-glycerol 3-phosphate <=> PPi + CDP-1,2-diisopentadecanoylglycerol  (cytosol)
   Genes: mmp1698

19. isopentadecanoyl-CDPdiacylglycerol-serine O-phosphatidyltransferase (rxn10229[c0]), EC 2.7.8.8
   L-Serine + CDP-1,2-diisopentadecanoylglycerol => H+ + CMP + Diisopentadecanoylphosphatidylserine  (cytosol)
   Genes: mmp1171

20. Ethanol:NAD+ oxidoreductase (rxn00543[c0]), EC 1.1.1.1, 1.1.1.71
   NAD + Ethanol <=> H+ + NADH + Acetaldehyde  (cytosol)
   Genes: mmp0802

21. CDP-diacylglycerol synthetase (n-C12:0) (rxn08306[c0]), EC 2.7.7.41
   CTP + 1,2-didodecanoyl-sn-glycerol 3-phosphate <=> PPi + CDP-1,2-didodecanoylglycerol  (cytosol)
   Genes: mmp1698

22. Phosphatidylserine syntase (n-C12:0) (rxn09205[c0]), EC 2.7.8.8
   L-Serine + CDP-1,2-didodecanoylglycerol => H+ + CMP + phosphatidylserine didodecanoyl  (cytosol)
   Genes: mmp1171

23. anteisopentadecanoyl-phosphatidate cytidylyltransferase (rxn10224[c0]), EC 2.7.7.41
   CTP + 1,2-dianteisopentadecanoyl-sn-glycerol 3-phosphate <=> CDP-1,2-dianteisopentadecanoylglycerol + PPi  (cytosol)
   Genes: mmp1698

24. anteisopentadecanoyl-CDPdiacylglycerol-serine O-phosphatidyltransferase (rxn10230[c0]), EC 2.7.8.8
   L-Serine + CDP-1,2-dianteisopentadecanoylglycerol => H+ + Dianteisopentadecanoylphosphatidylserine + CMP  (cytosol)
   Genes: mmp1171

25. CDP-diacylglycerol synthetase (n-C16:1) (rxn08310[c0]), EC 2.7.7.41
   CTP + 1,2-dihexadec-9-enoyl-sn-glycerol 3-phosphate <=> PPi + CDP-1,2-dihexadec-9-enoylglycerol  (cytosol)
   Genes: mmp1698

26. Phosphatidylserine syntase (n-C16:1) (rxn09209[c0]), EC 2.7.8.8
   L-Serine + CDP-1,2-dihexadec-9-enoylglycerol => H+ + CMP + phosphatidylserine dihexadec-9-enoyl  (cytosol)
   Genes: mmp1171

27. D-Glyceraldehyde-3-phosphate ketol-isomerase (rxn00747[c0]), EC 5.3.1.1
   Glyceraldehyde3-phosphate <=> Glycerone-phosphate  (cytosol)
   Genes: mmp0687

28. isoheptadecanoyl-phosphatidate cytidylyltransferase (rxn10220[c0]), EC 2.7.7.41
   CTP + 1,2-diisoheptadecanoyl-sn-glycerol 3-phosphate <=> PPi + CDP-1,2-diisoheptadecanoylglycerol  (cytosol)
   Genes: mmp1698

29. isoheptadecanoyl-CDPdiacylglycerol-serine O-phosphatidyltransferase (rxn10226[c0]), EC 2.7.8.8
   L-Serine + CDP-1,2-diisoheptadecanoylglycerol => H+ + CMP + Diisoheptadecanoylphosphatidylserine  (cytosol)
   Genes: mmp1171

30. aldehyde dehydrogenase (aminoacetaldehyde, NAD) (rxn05735[c0])
   H2O + NAD + Aminoacetaldehyde => 2 H+ + NADH + Glycine  (cytosol)
   Genes: mmp1487

Genes: mmp1171, mmp1698, mmp0802, mmp0687, mmp1487